Arginine and proline metabolism in Clostridium sp. ATCC 29733
Subsystem of . (ModelSEED/MicrobiomeNotebooks), a genome-scale metabolic model of Clostridium sp. ATCC 29733. It holds 15 reactions and 10 genes.
The model file names no subsystems; reactions are grouped by the subsystem or pathway that their identifiers have in BiGG, VMH, KEGG or MetaCyc, so a group may be only a fragment of its pathway.

- ATP + L-Glutamate → ADP + L-Glutamyl 5-phosphate in the cytosol. ATP:L-glutamate 5-phosphotransferase (EC 2.7.2.11), encoded by LBOGMJ_09190 or LBOGMJ_14615.
- NADPH + H+ + L-Glutamyl 5-phosphate → NADP + Phosphate + L-Glutamate5-semialdehyde in the cytosol. L-glutamate-5-semialdehyde:NADP+ 5-oxidoreductase (phosphorylating) (EC 1.2.1.41), encoded by LBOGMJ_09185.
- L-Glutamate5-semialdehyde → H2O + H+ + 1-Pyrroline-5-carboxylate in the cytosol. L-glutamate 5-semialdehyde dehydratase (spontaneous), no gene assigned.
- NADP + L-Proline ⇌ NADPH + 2 H+ + 1-Pyrroline-5-carboxylate in the cytosol. L-Proline:NADP+ 5-oxidoreductase (EC 1.5.1.2), encoded by LBOGMJ_02500.
- NAD + L-Proline ⇌ NADH + 2 H+ + 1-Pyrroline-5-carboxylate in the cytosol. L-Proline:NAD+ 5-oxidoreductase (EC 1.5.1.2), encoded by LBOGMJ_02500.
- L-Glutamate + L-Glutamate5-semialdehyde → 2-Oxoglutarate + Ornithine in the cytosol. L-Ornithine:2-oxo-acid aminotransferase (EC 2.6.1.13), no gene assigned.
- Ornithine → NH3 + L-Proline in the cytosol. L-ornithine ammonia-lyase (cyclizing; L-proline-forming) (EC 4.3.1.12), encoded by LBOGMJ_09955.
- H2O + N-Acetylornithine ⇌ Acetate + Ornithine in the cytosol. N2-Acetyl-L-ornithine amidohydrolase (EC 3.5.1.14, 3.5.1.16), encoded by LBOGMJ_14320.
- H2O + N-Acetyl-L-citrulline ⇌ Acetate + Citrulline in the cytosol. N-acetyl-L-citrulline amidohydrolase (EC 3.5.1.16), encoded by LBOGMJ_14320.
- Ornithine + H+ → CO2 + Putrescine in the cytosol. L-ornithine carboxy-lyase (putrescine-forming) (EC 4.1.1.17), no gene assigned.
- Ornithine + Carbamoylphosphate → Phosphate + H+ + Citrulline in the cytosol. Carbamoyl-phosphate:L-ornithine carbamoyltransferase (EC 2.1.3.3), no gene assigned.
- Acetyl-CoA + L-Glutamate → CoA + H+ + N-Acetyl-L-glutamate in the cytosol. Acetyl-CoA:L-glutamate N-acetyltransferase (EC 2.3.1.1), encoded by LBOGMJ_03075 or LBOGMJ_07540 or LBOGMJ_14640.
- H2O + NADP + 4-Aminobutanal → NADPH + 2 H+ + GABA in the cytosol. 4-Aminobutyraldehyde:NAD+ oxidoreductase (EC 1.2.1.3), encoded by LBOGMJ_09730.
- H2O + NAD + 4-Aminobutanal → NADH + 2 H+ + GABA in the cytosol. 4-aminobutanal:NAD+ 1-oxidoreductase (EC 1.2.1.-, 1.2.1.19, 1.2.1.3), encoded by LBOGMJ_09730.
- Phosphocreatine → Phosphate + Creatinine in the cytosol. rxn05129, no gene assigned.